Starch and sucrose metabolism in Escherichia coli KTE87
Subsystem of AGORA2 Escherichia coli KTE87, a genome-scale metabolic model of Escherichia coli KTE87, version 2.01. It holds 26 reactions and 28 genes.

reaction | equation | compartment | EC | gene rule | PMID
Amylomaltase (maltotriose) | Maltose + maltotriose => D-glucose + Maltotetraose | cytosol | 2.4.1.25 | A1W7_RS04315 | -
beta-glucosidase (methyl-alpha-D-glucoside) | H2O + alpha-Methyl-D-glucoside <=> D-glucose + methanol | cytosol | 3.2.1.21 | WP_032150834.1 | -
beta-glucosidase | H2O + beta-Methylglucoside <=> D-glucose + methanol | cytosol | 3.2.1.21 | WP_032150834.1 | -
Maltose phosphorylase | Maltose + phosphate <=> beta D-Glucose 1-phosphate + D-glucose | cytosol | 2.4.1.8 | A1W7_RS15270 and A1W7_RS15270 | -
alpha,alpha-Trehalose:orthophosphate beta-D-glucosyltransferase | phosphate + Trehalose <=> beta D-Glucose 1-phosphate + D-glucose | cytosol | 2.4.1.64 | A1W7_RS15270 and A1W7_RS15270 | -
Sucrose:sucrose 1F-beta-D-fructosyltransferase | 2 Sucrose <=> 1F-beta-D-Fructosylsucrose + D-glucose | cytosol | - | A1W7_RS17280 or WP_001304764.1 | -
Amylomaltase (maltotetraose) | Maltose + Maltotetraose => D-glucose + maltopentaose | cytosol | 2.4.1.25 | A1W7_RS04315 | -
Amylomaltase (maltopentaose) | Maltose + maltopentaose => D-glucose + Maltohexaose | cytosol | 2.4.1.25 | A1W7_RS04315 | -
Amylomaltase (maltohexaose) | Maltose + Maltohexaose => D-glucose + maltoheptaose | cytosol | 2.4.1.25 | A1W7_RS04315 | -
Maltodextrin phosphorylase (maltoheptaose) | maltoheptaose + phosphate <=> D-Glucose 1-phosphate + Maltohexaose | cytosol | 2.4.1.1 | A1W7_RS04310 or WP_000081882.1 | -
3 phospho D glyceroyl phosphate alpha D glucose 1 phosphate 6 phosphotransferase | 3-Phospho-D-glyceroyl phosphate + D-Glucose 1-phosphate => 3-Phospho-D-glycerate + Alpha-D-Glucose 1,6-bisphosphate | cytosol | - | A1W7_RS01485 | -
D Glucose 1 phosphate D glucose 1 phosphate 6 phosphotransferase irreversible | 2 D-Glucose 1-phosphate + H+ => Alpha-D-Glucose 1,6-bisphosphate + D-glucose | cytosol | - | WP_001297976.1 | -
Maltodextrin phosphorylase (maltopentaose) | maltopentaose + phosphate <=> D-Glucose 1-phosphate + Maltotetraose | cytosol | 2.4.1.1 | A1W7_RS04310 or WP_000081882.1 | -
Maltodextrin phosphorylase (maltohexaose) | Maltohexaose + phosphate <=> D-Glucose 1-phosphate + maltopentaose | cytosol | 2.4.1.1 | WP_000081882.1 or A1W7_RS04310 | -
1,4-beta-D-Glucan glucohydrolase | cellobiose + H2O => 2 D-glucose | cytosol | 3.2.1.21 | WP_032150834.1 | -
beta-glucoside kinase, cellobiose kinase | ATP + cellobiose => 6-Phospho-beta-D-glucosyl-(1,4)-D-glucose + ADP + H+ | cytosol | - | WP_001116601.1 or A1W7_RS16510 | -
glycogen synthase (ADPGlc) | ADP alpha-D-glucoside(2-) => ADP + Glycogen + H+ | cytosol | 2.4.1.21 | A1W7_RS04210 | -
glycogen phosphorylase | Glycogen + phosphate => D-Glucose 1-phosphate | cytosol | - | (A1W7_RS04310 or WP_000081882.1) or (WP_000993444.1 or A1W7_RS04215) | -
Alpha-Glucosidase | H2O + Maltose => 2 D-glucose | cytosol | 3.2.1.20 | WP_000695438.1 or A1W7_RS19580 | -
maltose-6-phosphate hydrolase | H2O + Maltose 6-phosphate => D-Glucose 6-phosphate + D-glucose | cytosol | 3.2.1.122 | - | -
alpha,alpha-trehalose-phosphate synthase (UDP-forming) | D-Glucose 6-phosphate + UDPglucose => H+ + alpha,alpha-Trehalose 6-phosphate + UDP | cytosol | 2.4.1.15 | A1W7_RS12675 | -
trehalose-6-phosphate hydrolase | H2O + alpha,alpha-Trehalose 6-phosphate => D-Glucose 6-phosphate + D-glucose | cytosol | 3.2.1.93 | A1W7_RS23160 | -
trehalose-phosphatase | H2O + alpha,alpha-Trehalose 6-phosphate => phosphate + Trehalose | cytosol | 3.1.3.12 | A1W7_RS12670 | -
Alpha, Alpha-Trehalase | H2O + Trehalose => 2 D-glucose | cytosol | 3.2.1.28 | (WP_000934214.1 or A1W7_RS15870 or WP_000841742.1) or A1W7_RS03735 or (A1W7_RS14025 or WP_000945903.1) | -
maltose O-acetyltransferase | Acetyl-CoA + Maltose <=> Acetyl-maltose + CoA | cytosol | 2.3.1.79 | WP_000102539.1 or A1W7_RS19310 | -
UDPglucose Pyrophosphohydrolase | H2O + UDPglucose => D-Glucose 1-phosphate + 2 H+ + UMP | cytosol | 3.6.1.45, 3.6.1.8, 3.6.1.9 | A1W7_RS19205 | -